Transport, Outer Membrane Porin in Achromobacter xylosoxidans
Subsystem of Achromobacter xylosoxidans GCA_900009115.1 (cristalzucsd/Achromobacter_xylosoxidans), a genome-scale metabolic model of Achromobacter xylosoxidans. It holds 92 reactions and 38 genes.
The model file names no subsystems; reactions are grouped by the subsystem or pathway that their identifiers have in BiGG, VMH, KEGG or MetaCyc, so a group may be only a fragment of its pathway.

1. Acetate transport via diffusion (extracellular to periplasm) (ACtex)
   Acetate [extracellular] ⇌ Acetate [periplasm]
   Genes: G_CUR65059__46__1

2. L-glutamate transport via diffusion (extracellular to periplasm) (GLUtex)
   L-Glutamate [extracellular] ⇌ L-Glutamate [periplasm]

3. Glycine transport via diffusion (extracellular to periplasm) (GLYtex)
   Glycine [extracellular] ⇌ Glycine [periplasm]

4. Glycerol transport via diffusion (extracellular to periplasm) (GLYCtex)
   Glycerol [extracellular] ⇌ Glycerol [periplasm]

5. Proton transport via diffusion (extracellular to periplasm) (Htex)
   H+ [extracellular] ⇌ H+ [periplasm]

6. H2O transport via diffusion (extracellular to periplasm) (H2Otex)
   H2O [extracellular] ⇌ H2O [periplasm]

7. D-galactonate transport via diffusion (extracellular to periplasm) (GALCTNtex)
   D-Galactonate [extracellular] ⇌ D-Galactonate [periplasm]
   Genes: G_CUR64663__46__1 or G_CUR67137__46__1 or G_CUR69458__46__1 or G_CUR69838__46__1

8. D-glucosamine transport via diffusion (extracellular to periplasm) (GAMtex)
   D-Glucosamine [extracellular] ⇌ D-Glucosamine [periplasm]

9. Gamma-butyrobetaine transport via diffusion (extracellular to periplasm) (GBBTNtex)
   Gamma-butyrobetaine [extracellular] ⇌ Gamma-butyrobetaine [periplasm]
   Genes: G_CUR65113__46__1

10. L-lactate transport via diffusion (extracellular to periplasm) (L_LACtex)
   L-Lactate [extracellular] ⇌ L-Lactate [periplasm]

11. Hexanoate transport via diffusion (extracellular to periplasm) (HXAtex)
   Hexanoate (n-C6:0) [extracellular] ⇌ Hexanoate (n-C6:0) [periplasm]

12. Hypoxanthine transport via diffusion (extracellular to periplasm) (HYXNtex)
   Hypoxanthine [extracellular] ⇌ Hypoxanthine [periplasm]

13. L-isoleucine transport via diffusion (extracellular to periplasm) (ILEtex)
   L-Isoleucine [extracellular] ⇌ L-Isoleucine [periplasm]

14. Potassium transport via diffusion (extracellular to periplasm) (Ktex)
   Potassium [extracellular] ⇌ Potassium [periplasm]

15. D-gluconate transport via diffusion (extracellular to periplasm) (GLCNtex)
   D-Gluconate [extracellular] ⇌ D-Gluconate [periplasm]

16. L-glutamine transport via diffusion (extracellular to periplasm) (GLNtex)
   L-Glutamine [extracellular] ⇌ L-Glutamine [periplasm]

17. Oxygen transport via diffusion (extracellular to periplasm) (O2tex)
   O2 [extracellular] ⇌ O2 [periplasm]

18. L-aspartate transport via diffusion (extracellular to periplasm) (ASPtex)
   L-Aspartate [extracellular] ⇌ L-Aspartate [periplasm]

19. L-phenylalanine transport via diffusion (extracellular to periplasm) (PHEtex)
   L-Phenylalanine [extracellular] ⇌ L-Phenylalanine [periplasm]

20. Phosphate transport via diffusion (extracellular to periplasm) (PItex)
   Phosphate [extracellular] ⇌ Phosphate [periplasm]

21. L-lysine transport via diffusion (extracellular to periplasm) (LYStex)
   L-Lysine [extracellular] ⇌ L-Lysine [periplasm]

22. D-fructose transport via diffusion (extracellular to periplasm) (FRUtex)
   D-Fructose [extracellular] ⇌ D-Fructose [periplasm]

23. Fumarate transport via diffusion (extracellular to periplasm) (FUMtex)
   Fumarate [extracellular] ⇌ Fumarate [periplasm]

24. Iron (II) transport via diffusion (extracellular to periplasm) (FE2tex)
   Fe2+ [extracellular] ⇌ Fe2+ [periplasm]
   Genes: G_CUR69238__46__1 or G_CUR64929__46__1

25. Nitrite transport via diffusion (extracellular to periplasm) (NO2tex)
   Nitrite [extracellular] ⇌ Nitrite [periplasm]
   Genes: G_CUR69024__46__1 or G_CUR69023__46__1

26. Pantothenate transport via diffusion (extracellular to periplasm) (PNTOtex)
   (R)-Pantothenate [extracellular] ⇌ (R)-Pantothenate [periplasm]

27. Urea transport via diffusion (extracellular to periplasm) (UREAtex)
   Urea [extracellular] ⇌ Urea [periplasm]

28. L-valine transport via diffusion (extracellular to periplasm) (VALtex)
   L-Valine [extracellular] ⇌ L-Valine [periplasm]

29. L-serine transport via diffusion (extracellular to periplasm) (SERtex)
   L-Serine [extracellular] ⇌ L-Serine [periplasm]

30. Nitric oxide transport via diffusion (extracellular to periplasm) (NOtex)
   Nitric oxide [extracellular] ⇌ Nitric oxide [periplasm]

31. Nitrious oxide transport via diffusion (extracellular to periplasm) (N2Otex)
   Nitrous oxide [extracellular] ⇌ Nitrous oxide [periplasm]

32. Phenethylamine transport via diffusion (extracellular to periplasm) (PEAMNtex)
   Phenethylamine [extracellular] ⇌ Phenethylamine [periplasm]

33. Sulfite transport via diffusion (extracellular to periplasm) (SO3tex)
   Sulfite [extracellular] ⇌ Sulfite [periplasm]
   Genes: G_CUR67758__46__1

34. Sulfate transport via diffusion (extracellular to periplasm) (SO4tex)
   Sulfate [extracellular] ⇌ Sulfate [periplasm]

35. Succinate transport via diffusion (extracellular to periplasm) (SUCCtex)
   Succinate [extracellular] ⇌ Succinate [periplasm]

36. Citrate transport via diffusion (extracellular to periplasm) (CITtex)
   Citrate [extracellular] ⇌ Citrate [periplasm]
   Genes: G_CUR65210__46__1

37. L-methionine transport via diffusion (extracellular to periplasm) (METtex)
   L-Methionine [extracellular] ⇌ L-Methionine [periplasm]

38. Molybdate transport via diffusion (extracellular to periplasm) (MOBDtex)
   Molybdate [extracellular] ⇌ Molybdate [periplasm]
   Genes: G_CUR67537__46__1

39. Nickel transport via diffusion (extracellular to periplasm) (NI2tex)
   Nickel [extracellular] ⇌ Nickel [periplasm]

40. Nicotinic acid transport via diffusion (extracellular to periplasm) (NACtex)
   Nicotinate [extracellular] ⇌ Nicotinate [periplasm]

41. Ammonia transport via diffusion (extracellular to periplasm) (NH4tex)
   Ammonium [extracellular] ⇌ Ammonium [periplasm]

42. Hydrogen peroxide transport via diffusion (external) (H2O2tex)
   Hydrogen peroxide [extracellular] ⇌ Hydrogen peroxide [periplasm]

43. L-alanine transport via diffusion (extracellular to periplasm) (ALAtex)
   L-Alanine [extracellular] ⇌ L-Alanine [periplasm]

44. L-ascorbate transport via diffusion (extracellular to periplasm) (ASCBtex)
   L-Ascorbate [extracellular] ⇌ L-Ascorbate [periplasm]

45. Butyrate transport via diffusion (extracellular to periplasm) (BUTtex)
   Butyrate (n-C4:0) [extracellular] ⇌ Butyrate (n-C4:0) [periplasm]

46. Iron (III) transport via diffusion (extracellular to periplasm) (FE3tex)
   Iron (Fe3+) [extracellular] ⇌ Iron (Fe3+) [periplasm]

47. Magnesium (Mg+2) transport via diffusion (extracellular to periplasm) (MG2tex)
   Magnesium [extracellular] ⇌ Magnesium [periplasm]
   Genes: G_CUR70069__46__1

48. Zinc (Zn+2) transport via diffusion (extracellular to periplasm) (Zn2tex)
   Zinc [extracellular] ⇌ Zinc [periplasm]

49. Cadmium (Cd+2) transport via diffusion (extracellular to periplasm) (CD2tex)
   Cadmium [extracellular] ⇌ Cadmium [periplasm]
   Genes: G_CUR67099__46__1

50. CO2 transport via diffusion (extracellular to periplasm) (CO2tex)
   CO2 [extracellular] ⇌ CO2 [periplasm]

51. Cobalt (Co+2) transport via diffusion (extracellular to periplasm) (COBALT2tex)
   Co2+ [extracellular] ⇌ Co2+ [periplasm]

52. Cytosine transport via diffusion (extracellular to periplasm) (CSNtex)
   Cytosine [extracellular] ⇌ Cytosine [periplasm]

53. Xanthosine transport via diffusion (extracellular to periplasm) (XTSNtex)
   Xanthosine [extracellular] ⇌ Xanthosine [periplasm]
   Genes: G_CUR70430__46__1

54. L-cysteine transport via diffusion (extracellular to periplasm) (CYStex)
   L-Cysteine [extracellular] ⇌ L-Cysteine [periplasm]

55. H2s transport via diffusion (extracellular to periplasm) (H2Stex)
   Hydrogen sulfide [extracellular] ⇌ Hydrogen sulfide [periplasm]

56. CMP transport via diffusion (extracellular to periplasm) (CMPtex)
   CMP [extracellular] ⇌ CMP [periplasm]
   Genes: G_CUR67512__46__1 or G_CUR69000__46__1 or G_CUR67640__46__1 or G_CUR67974__46__1

57. Copper (Cu+2) transport via diffusion (extracellular to periplasm) (CU2tex)
   Copper [extracellular] ⇌ Copper [periplasm]

58. Chloride (Cl-1) transport via diffusion (extracellular to periplasm) (CLtex)
   Chloride [extracellular] ⇌ Chloride [periplasm]

59. Manganese (Mn+2) transport via diffusion (extracellular to periplasm) (MNtex)
   Manganese [extracellular] ⇌ Manganese [periplasm]

60. O-Acetyl-L-serine transport via diffusion (extracellular to periplasm) (ACSERtex)
   O-Acetyl-L-serine [extracellular] ⇌ O-Acetyl-L-serine [periplasm]
   Genes: G_CUR64939__46__1 or G_CUR65737__46__1

61. Malate transport via diffusion (extracellular to periplasm) (MALtex)
   L-Malate [extracellular] ⇌ L-Malate [periplasm]

62. Thiamine transport via diffusion (extracellular to periplasm) (THMtex)
   Thiamin [extracellular] ⇌ Thiamin [periplasm]

63. L-proline transport via diffusion (extracellular to periplasm) (PROtex)
   L-Proline [extracellular] ⇌ L-Proline [periplasm]

64. L-asparagine transport via diffusion (extracellular to periplasm) (ASNtex)
   L-Asparagine [extracellular] ⇌ L-Asparagine [periplasm]

65. Calcium (Ca+2) transport via diffusion (extracellular to periplasm) (CA2tex), EC 3.6.3.8
   Calcium [extracellular] ⇌ Calcium [periplasm]

66. D-Malate transport via diffusion (extracellular to periplasm) (MALDtex)
   D-Malate [extracellular] ⇌ D-Malate [periplasm]

67. Methanol transport via diffusion (extracellular to periplasm) (MEOHtex)
   Methanol [extracellular] ⇌ Methanol [periplasm]

68. Biotin transport via diffusion (extracellular to periplasm) (BTNtex)
   Biotin [extracellular] ⇌ Biotin [periplasm]
   Genes: G_CUR66873__46__1

69. Pyridoxal transport via diffusion (extracellular) (PYDXtex)
   Pyridoxal [extracellular] ⇌ Pyridoxal [periplasm]

70. Nitrate transport via diffusion (extracellular to periplasm) (NO3tex)
   Nitrate [extracellular] ⇌ Nitrate [periplasm]

71. Allantoin transport via diffusion (extracellular to periplasm) (ALLTNtex)
   Allantoin [extracellular] ⇌ Allantoin [periplasm]

72. Ornithine transport via diffusion (extracellular to periplasm) (ORNtex)
   Ornithine [extracellular] ⇌ Ornithine [periplasm]

73. (S)-Propane-1,2-diol transport via diffusion (extracellular to periplasm) (12PPDStex)
   (S)-Propane-1,2-diol [extracellular] ⇌ (S)-Propane-1,2-diol [periplasm]

74. Alpha-ketoglutarate transport via diffusion (extracellular to periplasm) (AKGtex)
   2-Oxoglutarate [extracellular] ⇌ 2-Oxoglutarate [periplasm]

75. Propionate transport via diffusion (PPAtex)
   Propionate (n-C3:0) [extracellular] ⇌ Propionate (n-C3:0) [periplasm]

76. L-threonine transport via diffusion (extracellular to periplasm) (THRtex)
   L-Threonine [extracellular] ⇌ L-Threonine [periplasm]

77. Acetoacetate transport via diffusion (extracellular to periplasm) (ACACtex)
   Acetoacetate [extracellular] ⇌ Acetoacetate [periplasm]

78. Pyruvate transport via diffusion (extracellular to periplasm) (PYRtex)
   Pyruvate [extracellular] ⇌ Pyruvate [periplasm]

79. Quinate transport via diffusion (extracellular to periplasm) (QUIN2tex)
   Quinate [extracellular] ⇌ Quinate [periplasm]
   Genes: G_CUR66219__46__1

80. D-methionine transport via diffusion (extracellular to periplasm) (METDtex)
   D-Methionine [extracellular] ⇌ D-Methionine [periplasm]
   Genes: G_CUR66056__46__1 or G_CUR65763__46__1

81. Adenine transport via diffusion (extracellular to periplasm) (ADEtex)
   Adenine [extracellular] ⇌ Adenine [periplasm]
   Genes: G_CUR67370__46__1

82. L-galactonate transport via diffusion (extracellular to periplasm) (GALCTNLtex)
   L-Galactonate [extracellular] ⇌ L-Galactonate [periplasm]
   Genes: G_CUR70405__46__1

83. Sodium transport via diffusion (extracellular to periplasm) (NAtex)
   Sodium [extracellular] ⇌ Sodium [periplasm]
   Genes: G_CUR67493__46__1

84. Tetracycline transport via diffusion (extracellular to periplasm) (TTRCYCtex)
   Tetracycline [extracellular] ⇌ Tetracycline [periplasm]
   Genes: G_CUR67268__46__1

85. Superoxide anion transport via diffusion (extracellular to periplasm) (O2Stex)
   Superoxide anion [extracellular] ⇌ Superoxide anion [periplasm]
   Genes: G_CUR67449__46__1

86. D-tartrate transport via diffusion (extracellular to periplasm) (TARTRDtex)
   D-tartrate [extracellular] ⇌ D-tartrate [periplasm]
   Genes: G_CUR67407__46__1

87. Meso-2,6-Diaminoheptanedioate transport via diffusion (extracellular to periplasm) (26DAHtex)
   Meso-2,6-Diaminoheptanedioate [extracellular] ⇌ Meso-2,6-Diaminoheptanedioate [periplasm]
   Genes: G_CUR65943__46__1

88. Tungstate transport via diffusion (extracellular to periplasm) (TUNGStex)
   Tungstate [extracellular] ⇌ Tungstate [periplasm]
   Genes: G_CUR70342__46__1

89. L-arabinose transport via diffusion (extracellular to periplasm) (ARBtex)
   L-Arabinose [extracellular] ⇌ L-Arabinose [periplasm]
   Genes: G_CUR64892__46__1

90. L-histidine transport via diffusion (extracellular to periplasm) (HIStex)
   L-Histidine [extracellular] ⇌ L-Histidine [periplasm]
   Genes: G_CUR65638__46__1

91. Inositol transport via diffusion (extracellular to periplasm) (INSTtex)
   Myo-Inositol [extracellular] ⇌ Myo-Inositol [periplasm]
   Genes: G_CUR65642__46__1

92. Phosphonate transport via diffusion (extracellular to periplasm) (PPTtex)
   Phosphonate [extracellular] ⇌ Phosphonate [periplasm]
   Genes: G_CUR69527__46__1

Genes: G_CUR65059__46__1, G_CUR64663__46__1, G_CUR67137__46__1, G_CUR69458__46__1, G_CUR69838__46__1, G_CUR65113__46__1, G_CUR69238__46__1, G_CUR64929__46__1, G_CUR69024__46__1, G_CUR69023__46__1, G_CUR67758__46__1, G_CUR65210__46__1, G_CUR67537__46__1, G_CUR70069__46__1, G_CUR67099__46__1, G_CUR70430__46__1, G_CUR67512__46__1, G_CUR69000__46__1, G_CUR67640__46__1, G_CUR67974__46__1, G_CUR64939__46__1, G_CUR65737__46__1, G_CUR66873__46__1, G_CUR66219__46__1, G_CUR66056__46__1, G_CUR65763__46__1, G_CUR67370__46__1, G_CUR70405__46__1, G_CUR67493__46__1, G_CUR67268__46__1, G_CUR67449__46__1, G_CUR67407__46__1, G_CUR65943__46__1, G_CUR70342__46__1, G_CUR64892__46__1, G_CUR65638__46__1, G_CUR65642__46__1, G_CUR69527__46__1